D2R05 (sirno/niche_expansion_data): 4 hydroxyphenylacetate catabolism
Organism: an organism or community that the file does not name
4 reactions and 4 genes.
The model file names no subsystems; reactions are grouped by the subsystem or pathway that their identifiers have in BiGG, VMH, KEGG or MetaCyc, so a group may be only a fragment of its pathway.

reaction | equation | compartment | EC | gene rule | PMID
CMHMI: 5 carboxymethyl 2 hydroxymuconate delta isomerase | 5-Carboxymethyl-2-hydroxymuconate => 5-Carboxy-2-oxohept-3-enedioate | cytosol | 5.3.3.10 | SEED_fig_6666666_289148_peg_2221 | -
OPTCCL: 5 carboxy 2 oxohept 3 enedioate decarboxylation | H+ + 5-Carboxy-2-oxohept-3-enedioate => CO2 + 2-Hydroxyhepta-2-4-dienedioate | cytosol | - | SEED_fig_6666666_289148_peg_1408 or SEED_fig_6666666_289148_peg_3400 or SEED_fig_6666666_289148_peg_3511 | -
HPA3MO: 4 hydroxyphenylacetate 3 monooxygenase nadh | H+ + Nicotinamide adenine dinucleotide - reduced + O2 + 4-Hydroxyphenylacetate => H2O + Nicotinamide adenine dinucleotide + 3-4-Dihydroxyphenylacetate | cytosol | 1.14.14.9 | - | -
DHPDO: 3 4 dihydroxyphenylacetate 2 3 dioxygenase | O2 + 3-4-Dihydroxyphenylacetate => H+ + 2-Hydroxy-5-carboxymethylmuconate-Semialdehyde | cytosol | 1.13.11.15 | - | -